One subsystem of YL45 (AGStecher/OMM12-Resource), a genome-scale metabolic model of Turicimonas muris: 7 reactions and 3 genes.

- ATP + L-Glutamate + Dihydropteroate => Phosphate + H+ + ADP + Dihydrofolate in the cytosol. 7,8-dihydropteroate:L-glutamate ligase (ADP-forming) (EC 6.3.2.12), encoded by QQQ96739_1. MetaNetX MNXR97403.
- ATP + L-Glutamate + Tetrahydrofolate => Phosphate + H+ + ADP + THF-L-glutamate in the cytosol. Tetrahydrofolate:L-glutamate gamma-ligase (ADP-forming) (EC 6.3.2.17), encoded by QQQ96739_1.
- ATP + Formate + Tetrahydrofolate => Phosphate + ADP + 10-Formyltetrahydrofolate in the cytosol. Formate:tetrahydrofolate ligase (ADP-forming) (EC 6.3.4.3), encoded by QQQ96751_1. KEGG R00943; MetaNetX MNXR99672.
- ATP + L-Glutamate + 10-Formyltetrahydrofolate => Phosphate + H+ + ADP + 10-Formyl-THF-L-glutamate in the cytosol. 10-Formyltetrahydrofolate:L-glutamate ligase (ADP-forming) (EC 6.3.2.12), encoded by QQQ96739_1. MetaNetX MNXR107108.
- ATP + L-Glutamate + 10-Formyl-THF-L-glutamate => Phosphate + H+ + ADP + 10-Formyl-THF-polyglutamate in the cytosol. 10-Formyltetrahydrofolyl L-glutamate:L-glutamate gamma-ligase (ADP-forming) (EC 6.3.2.17), encoded by QQQ96739_1.
- H2O + Glycine + 5-10-Methylenetetrahydrofolate <=> L-Serine + Tetrahydrofolate in the cytosol. 5,10-Methylenetetrahydrofolate:glycine hydroxymethyltransferase (EC 2.1.2.1), encoded by QQQ95961_1. KEGG R00945; MetaNetX MNXR100142.
- L-Serine + H4MPT => H2O + Glycine + 5,10-Methylenetetrahydromethanopterin in the cytosol. 5,10-methylenetetrahydromethanopterin:glycine hydroxymethyltransferase (EC 2.1.2.1), encoded by QQQ95961_1. Closed in the default model.

Subsystem: folate polyglutamylation